Secondary Metabolites: Threonine Biosynthesis from Aspartate (SMP0448718)

Organism: Anaerobiospirillum succiniciproducens DSM 6400
Category: Metabolite Pathway / Metabolic
Propagated by homology from SMP0000992

Summary
The biosynthesis of threonine starts with L-aspartic acid being phosphorylated by an ATP driven Aspartate kinase resulting in an a release of an ADP and an L-aspartyl-4-phosphate. This compound interacts with a hydrogen ion through an NADPH driven aspartate semialdehyde dehydrogenase resulting in the release of a phosphate, an NADP and a L-aspartate-semialdehyde.The latter compound interacts with a hydrogen ion through a NADPH driven aspartate kinase / homoserine dehydrogenase resulting in the release of an NADP and a L-homoserine. L-homoserine is phosphorylated through an ATP driven homoserine kinase resulting in the release of an ADP, a hydrogen ion and a O-phosphohomoserine. The latter compound then interacts with a water molecule threonine synthase resulting in the release of a phosphate and an L-threonine.